Pathway: Metabolic pathways - Pan paniscus (bonobo) (part 9 of 15)
KEGG pathway pps01100
Organism: Pan paniscus (bonobo) (Eukaryotes > Animals > Mammals > Primates)
Derived from the reference map by orthology, which does not show that the pathway is active here.

Further reactions:
* 2,3-Bisphospho-D-glycerate <=> 2-Phospho-D-glycerate. 2,3-Bisphospho-D-glycerate + H2O <=> 2-Phospho-D-glycerate + Orthophosphate (R09532, EC 3.1.3.80). Catalysed by multiple inositol-polyphosphate phosphatase / 2,3-bisphosphoglycerate 3-phosphatase: MINPP1 (100980933).
* D-Ribulose 5-phosphate <=> D-Ribulose. ATP + D-Ribulose <=> ADP + D-Ribulose 5-phosphate (R01526, EC 2.7.1.47). Catalysed by D-ribulokinase: FGGY (100982803).
* GTP <=> GMP. GTP + H2O <=> GMP + Diphosphate (R00426, EC 3.6.1.9). Catalysed by ectonucleotide pyrophosphatase/phosphodiesterase family member 1/3: ENPP3, ENPP1.
* GMP <=> GDP. GDP + H2O <=> GMP + Orthophosphate (R00328, EC 3.6.1.5, 3.6.1.6). Catalysed by apyrase: ENTPD1, ENTPD3, ENTPD8; ectonucleoside triphosphate diphosphohydrolase 5/6: ENTPD5 (100975707), ENTPD6 (100985458), 129393052; soluble calcium-activated nucleotidase 1: CANT1 (100974659); ectonucleoside triphosphate diphosphohydrolase 4: ENTPD4 (100969324).
* GDP <=> GTP. GTP + H2O <=> GDP + Orthophosphate (R00335, EC 3.6.1.5). Catalysed by apyrase: ENTPD1, ENTPD3, ENTPD8.
* Guanosine 3'-diphosphate 5'-triphosphate <=> Guanosine 3',5'-bis(diphosphate). Guanosine 3'-diphosphate 5'-triphosphate + H2O <=> Guanosine 3',5'-bis(diphosphate) + Orthophosphate (R03409, EC 3.6.1.11). Catalysed by exopolyphosphatase: PRUNE1 (100970437).
* Guanosine 3',5'-bis(diphosphate) <=> GDP. Guanosine 3',5'-bis(diphosphate) + H2O <=> GDP + Diphosphate (R00336, EC 3.1.7.2). Catalysed by guanosine-3',5'-bis(diphosphate) 3'-pyrophosphohydrolase: HDDC3 (100976950).
* GDP <=> GTP. GTP + Pyruvate <=> GDP + Phosphoenolpyruvate (R00430, EC 2.7.1.40). Catalysed by pyruvate kinase: PKM; pyruvate kinase isozymes R/L: PKLR.
* GTP <=> 3',5'-Cyclic GMP. GTP <=> 3',5'-Cyclic GMP + Diphosphate (R00434, EC 4.6.1.1, 4.6.1.2). Catalysed by adenylate cyclase 1: ADCY1 (100984585); adenylate cyclase 2: ADCY2 (100992014); adenylate cyclase 3: ADCY3 (100995134); adenylate cyclase 4: ADCY4 (100978200); adenylate cyclase 5: ADCY5 (100989177); adenylate cyclase 6: ADCY6 (100991116); adenylate cyclase 7: ADCY7 (100984225); adenylate cyclase 8: ADCY8 (100994715); adenylate cyclase 9: ADCY9 (100972356); adenylate cyclase 10: ADCY10 (100974597); guanylate cyclase soluble subunit alpha: GUCY1A1 (100985928), GUCY1A2 (100987635); guanylate cyclase soluble subunit beta: 100980358, GUCY1B1 (100984704); heat-stable enterotoxin receptor: GUCY2C (100975209); guanylate cyclase 2D/E: GUCY2D (100976525); guanylate cyclase 2F: GUCY2F (100984343); atrial natriuretic peptide receptor 1: NPR1 (100983770); atrial natriuretic peptide receptor 2: NPR2 (100991030); guanylate cyclase 2G: 100978077.
* 3',5'-Cyclic GMP <=> GMP. 3',5'-Cyclic GMP + H2O <=> GMP (R01234, EC 3.1.4.17, 3.1.4.35). Catalysed by rod cGMP-specific 3',5'-cyclic phosphodiesterase subunit alpha: PDE6A (100977317); cGMP-inhibited 3',5'-cyclic phosphodiesterase B: PDE3B (100972602); dual 3',5'-cyclic-AMP and -GMP phosphodiesterase 11: 100982736; calcium/calmodulin-dependent 3',5'-cyclic nucleotide phosphodiesterase: PDE1A (100981582), PDE1C (100989825), PDE1B (100995565); rod cGMP-specific 3',5'-cyclic phosphodiesterase subunit beta: PDE6B (129397549); cone cGMP-specific 3',5'-cyclic phosphodiesterase subunit alpha': PDE6C (100991111); retinal rod rhodopsin-sensitive cGMP 3',5'-cyclic phosphodiesterase subunit delta: PDE6D (100990177); retinal rod rhodopsin-sensitive cGMP 3',5'-cyclic phosphodiesterase subunit gamma: PDE6G (100968456); retinal cone rhodopsin-sensitive cGMP 3',5'-cyclic phosphodiesterase subunit gamma: PDE6H (100979826); high affinity cGMP-specific 3',5'-cyclic phosphodiesterase 9: PDE9A (100976834); cGMP-specific 3',5'-cyclic phosphodiesterase: PDE5A (100991956); cGMP-dependent 3',5'-cyclic phosphodiesterase: PDE2A (100989932); cAMP and cAMP-inhibited cGMP 3',5'-cyclic phosphodiesterase 10: PDE10A (100975452); cGMP-inhibited 3',5'-cyclic phosphodiesterase A: PDE3A (100991054).
* Guanine <=> GMP. GMP + Diphosphate <=> Guanine + 5-Phospho-alpha-D-ribose 1-diphosphate (R01229, EC 2.4.2.8). Catalysed by hypoxanthine phosphoribosyltransferase: HPRT1 (100983625).
* Xanthine <=> Xanthosine 5'-phosphate. Xanthosine 5'-phosphate + Diphosphate <=> Xanthine + 5-Phospho-alpha-D-ribose 1-diphosphate (R02142, EC 2.4.2.8). Catalysed by hypoxanthine phosphoribosyltransferase: HPRT1.
* Xanthosine 5'-phosphate <=> Xanthosine. Xanthosine 5'-phosphate + H2O <=> Xanthosine + Orthophosphate (R02719, EC 3.1.3.5). Catalysed by 5'-nucleotidase: NT5DC4, NT5C1B, NT5M, NT5C, NT5C2, NT5C1A; 5'-nucleotidase: NT5E.
* Xanthosine <=> Xanthine. Xanthosine + Orthophosphate <=> Xanthine + alpha-D-Ribose 1-phosphate (R02297, EC 2.4.2.1). Catalysed by purine-nucleoside phosphorylase: PNP.
* 1-Methylxanthine <=> 1,7-Dimethylxanthine. 1,7-Dimethylxanthine <=> 1-Methylxanthine (R07943, EC 1.14.14.1). Catalysed by cytochrome P450 family 1 subfamily A2: CYP1A2.
* 1,7-Dimethylxanthine <=> 5-Acetylamino-6-formylamino-3-methyluracil (R07940, EC 2.3.1.5). Catalysed by arylamine N-acetyltransferase: NAT2 (100990661), NAT1 (100991667).
* 1,7-Dimethylxanthine <=> 1,7-Dimethyluric acid (R07945, EC 1.14.14.1, 1.14.14.-). Catalysed by cytochrome P450 family 1 subfamily A2: CYP1A2; cytochrome P450 family 2 subfamily A6: CYP2A7.
* 1,7-Dimethylxanthine <=> 1,7-Dimethyluric acid. 1,7-Dimethylxanthine + Oxygen + H2O <=> 1,7-Dimethyluric acid + Hydrogen peroxide (R07977, EC 1.17.3.2). Catalysed by xanthine dehydrogenase/oxidase: XDH.
* dGTP <=> dGMP. dGTP + H2O <=> dGMP + Diphosphate (R01855, EC 3.6.1.-). Catalysed by XTP/dITP diphosphohydrolase: ITPA (100974676).
* Deoxyguanosine <=> dGMP. ATP + Deoxyguanosine <=> ADP + dGMP (R01967, EC 2.7.1.113). Catalysed by deoxycitidine/deoxyadenosine/deoxyguanosine kinase: DCK (100990892), 117974604; deoxyguanosine kinase: DGUOK (100968421).
* Deoxyguanosine <=> dGMP. dGMP + H2O <=> Deoxyguanosine + Orthophosphate (R01968, EC 3.1.3.5, 3.1.3.89). Catalysed by 5'-nucleotidase: NT5DC4, NT5C1B, NT5M, NT5C, NT5C2, NT5C1A; 5'-deoxynucleotidase: HDDC2 (100985846); 5'-nucleotidase: NT5E.
* Deoxyguanosine <=> Guanine. Deoxyguanosine + Orthophosphate <=> Guanine + 2-Deoxy-D-ribose 1-phosphate (R01969, EC 2.4.2.1). Catalysed by purine-nucleoside phosphorylase: PNP.
* Dihydrofolate <=> Folate. Dihydrofolate + NAD+ <=> Folate + NADH + H+ (R02235, EC 1.5.1.3). Catalysed by dihydrofolate reductase: DHFR, DHFR2.
* Folate <=> Tetrahydrofolate. Tetrahydrofolate + 2 NAD+ <=> Folate + 2 NADH + 2 H+ (R00937, EC 1.5.1.3). Catalysed by dihydrofolate reductase: DHFR, DHFR2.
* Tetrahydrofolate <=> 10-Formyltetrahydrofolate. 10-Formyltetrahydrofolate + NADP+ + H2O <=> Tetrahydrofolate + CO2 + NADPH + H+ (R00941, EC 1.5.1.6). Catalysed by formyltetrahydrofolate dehydrogenase: ALDH1L2 (100978685), ALDH1L1 (100989341).
* 5,10-Methylenetetrahydrofolate <=> 5-Methyltetrahydrofolate. 5-Methyltetrahydrofolate + NADP+ <=> 5,10-Methylenetetrahydrofolate + NADPH + H+ (R01224, EC 1.5.1.53). Catalysed by methylenetetrahydrofolate reductase (NADPH): MTHFR (100975693).
* Tetrahydrofolate <=> Folinic acid. Folinic acid + L-Glutamate <=> Tetrahydrofolate + N-Formyl-L-glutamate (R03189, EC 2.1.2.5). Catalysed by glutamate formiminotransferase / formiminotetrahydrofolate cyclodeaminase: FTCD.
* Folinic acid <=> 5,10-Methenyltetrahydrofolate. ATP + Folinic acid + H+ <=> ADP + Orthophosphate + 5,10-Methenyltetrahydrofolate (R02301, EC 6.3.3.2). Catalysed by 5-formyltetrahydrofolate cyclo-ligase: MTHFS (100968550).
* 5,10-Methenyltetrahydrofolate <=> 5-Formiminotetrahydrofolate. 5-Formiminotetrahydrofolate + H+ <=> 5,10-Methenyltetrahydrofolate + Ammonia (R02302, EC 4.3.1.4). Catalysed by glutamate formiminotransferase / formiminotetrahydrofolate cyclodeaminase: FTCD.
* Tetrahydrofolate <=> 10-Formyltetrahydrofolate. L-Methionyl-tRNA + 10-Formyltetrahydrofolate <=> Tetrahydrofolate + N-Formylmethionyl-tRNA (R03940, EC 2.1.2.9). Catalysed by methionyl-tRNA formyltransferase: MTFMT (100978227).
* Tetrahydrofolate <=> 5,10-Methenyltetrahydrofolate. 5'-Phosphoribosylglycinamide + 5,10-Methenyltetrahydrofolate + H2O <=> 5'-Phosphoribosyl-N-formylglycinamide + Tetrahydrofolate (R04326, EC 2.1.2.2). Catalysed by phosphoribosylamine--glycine ligase / phosphoribosylglycinamide formyltransferase / phosphoribosylformylglycinamidine cyclo-ligase: GART.
* Folate <=> Tetrahydrofolate. Tetrahydrofolate + 2 NADP+ <=> Folate + 2 NADPH + 2 H+ (R00940, EC 1.5.1.3). Catalysed by dihydrofolate reductase: DHFR, DHFR2.
* Dihydrofolate <=> Folate. Dihydrofolate + NADP+ <=> Folate + NADPH + H+ (R02236, EC 1.5.1.3). Catalysed by dihydrofolate reductase: DHFR, DHFR2.
* L-Methionine <=> 4-Methylthio-2-oxobutanoic acid. L-Methionine + H2O + Oxygen <=> 4-Methylthio-2-oxobutanoic acid + Ammonia + Hydrogen peroxide (R00648, EC 1.4.3.2). Catalysed by L-amino-acid oxidase: IL4I1.
* Methanethiol <=> Hydrogen sulfide. Methanethiol + Oxygen + H2O <=> Hydrogen sulfide + Formaldehyde + Hydrogen peroxide (R01851, EC 1.8.3.4). Catalysed by methanethiol oxidase: SELENBP1 (100991283).
* Thiosulfate <=> Sulfite. Thiosulfate + Cyanide ion <=> Sulfite + Thiocyanate (R01931, EC 2.8.1.1). Catalysed by thiosulfate/3-mercaptopyruvate sulfurtransferase: MPST, TST.
* ADP <=> AMP. ADP + H2O <=> AMP + Orthophosphate (R00122, EC 3.6.1.5). Catalysed by apyrase: ENTPD1, ENTPD3, ENTPD8.
* AMP <=> Adenosine. ATP + Adenosine <=> ADP + AMP (R00185, EC 2.7.1.20). Catalysed by adenosine kinase: ADK (100987429).
* Adenosine <=> Adenine. Adenosine + Orthophosphate <=> Adenine + alpha-D-Ribose 1-phosphate (R01561, EC 2.4.2.1). Catalysed by purine-nucleoside phosphorylase: PNP; purine-nucleoside/S-methyl-5'-thioadenosine phosphorylase / adenosine deaminase: LACC1.
* AMP <=> Adenine. AMP + Diphosphate <=> Adenine + 5-Phospho-alpha-D-ribose 1-diphosphate (R00190, EC 2.4.2.7). Catalysed by adenine phosphoribosyltransferase: APRT (100990412).
* P1,P4-Bis(5'-adenosyl)tetraphosphate <=> ATP. P1,P4-Bis(5'-adenosyl)tetraphosphate + H2O <=> ATP + AMP (R00184, EC 3.6.1.17). Catalysed by bis(5'-nucleosidyl)-tetraphosphatase: NUDT2 (100971204).
* ATP <=> AMP. ATP + H2O <=> AMP + Diphosphate (R00087, EC 3.6.1.9). Catalysed by ectonucleotide pyrophosphatase/phosphodiesterase family member 1/3: ENPP3, ENPP1.
* ATP <=> 3',5'-Cyclic AMP. ATP <=> 3',5'-Cyclic AMP + Diphosphate (R00089, EC 4.6.1.1). Catalysed by adenylate cyclase 1: ADCY1; adenylate cyclase 2: ADCY2; adenylate cyclase 3: ADCY3; adenylate cyclase 4: ADCY4; adenylate cyclase 5: ADCY5; adenylate cyclase 6: ADCY6; adenylate cyclase 7: ADCY7; adenylate cyclase 8: ADCY8; adenylate cyclase 9: ADCY9; adenylate cyclase 10: ADCY10.
* 3',5'-Cyclic AMP <=> AMP. 3',5'-Cyclic AMP + H2O <=> AMP (R00191, EC 3.1.4.17, 3.1.4.53). Catalysed by cAMP-specific phosphodiesterase 4: PDE4D (100971074), PDE4B (100976153), PDE4C (100978147), PDE4A (100995931); cGMP-inhibited 3',5'-cyclic phosphodiesterase B: PDE3B; dual 3',5'-cyclic-AMP and -GMP phosphodiesterase 11: 100982736; calcium/calmodulin-dependent 3',5'-cyclic nucleotide phosphodiesterase: PDE1A, PDE1C, PDE1B; cGMP-dependent 3',5'-cyclic phosphodiesterase: PDE2A; high affinity cAMP-specific 3',5'-cyclic phosphodiesterase 7: PDE7B (100988314), PDE7A (100993464); high affinity cAMP-specific and IBMX-insensitive 3',5'-cyclic phosphodiesterase 8: PDE8A (100972757), PDE8B (100973493); cAMP and cAMP-inhibited cGMP 3',5'-cyclic phosphodiesterase 10: PDE10A; cGMP-inhibited 3',5'-cyclic phosphodiesterase A: PDE3A.
* dATP <=> dADP. dATP + Pyruvate <=> dADP + Phosphoenolpyruvate (R01138, EC 2.7.1.40). Catalysed by pyruvate kinase: PKM; pyruvate kinase isozymes R/L: PKLR.
* dADP <=> dAMP. ATP + dAMP <=> ADP + dADP (R01547, EC 2.7.4.3). Catalysed by adenylate kinase: AK4, AK8, 100981094, AK5, AK2, AK7, AK1; adenylate kinase: AK6; adenylate/nucleoside-diphosphate kinase: AK9.
* dAMP <=> Deoxyadenosine. dAMP + H2O <=> Deoxyadenosine + Orthophosphate (R02088, EC 3.1.3.5, 3.1.3.89). Catalysed by 5'-nucleotidase: NT5DC4, NT5C1B, NT5M, NT5C, NT5C2, NT5C1A; 5'-deoxynucleotidase: HDDC2; 5'-nucleotidase: NT5E.
* Deoxyadenosine <=> Deoxyinosine. Deoxyadenosine + H2O <=> Deoxyinosine + Ammonia (R02556, EC 3.5.4.4). Catalysed by adenosine deaminase: ADA; adenosine deaminase CECR1: ADA2.
* Deoxyadenosine <=> Adenine. Deoxyadenosine + Orthophosphate <=> Adenine + 2-Deoxy-D-ribose 1-phosphate (R02557, EC 2.4.2.1). Catalysed by purine-nucleoside phosphorylase: PNP.
* dAMP <=> Deoxyadenosine. ATP + Deoxyadenosine <=> ADP + dAMP (R02089, EC 2.7.1.76). Catalysed by deoxycitidine/deoxyadenosine/deoxyguanosine kinase: DCK, 117974604.
* Sulfite <=> Sulfate. Sulfite + Oxygen + H2O <=> Sulfate + Hydrogen peroxide (R00533, EC 1.8.3.1). Catalysed by sulfite oxidase: SUOX (100982255).
* Hydrogen sulfide <=> S-Sulfanylglutathione. Hydrogen sulfide + Glutathione + Quinone <=> S-Sulfanylglutathione + Hydroquinone (R11929, EC 1.8.5.8). Catalysed by eukaryotic sulfide quinone oxidoreductase: SQOR (100984085).
* S-Sulfanylglutathione <=> Sulfite. S-Sulfanylglutathione + Oxygen + H2O <=> Glutathione + Sulfite (R08678, EC 1.13.11.18). Catalysed by sulfur dioxygenase: ETHE1 (117977106).
* Cob(I)yrinate a,c diamide <=> Adenosyl cobyrinate a,c diamide. Cob(I)yrinate a,c diamide + ATP <=> Adenosyl cobyrinate a,c diamide + Triphosphate (R05220, EC 2.5.1.17). Catalysed by cob(I)alamin adenosyltransferase: MMAB.
* 1-(5'-Phosphoribosyl)-5-amino-4-imidazolecarboxamide <=> 5-Amino-4-imidazolecarboxyamide. 1-(5'-Phosphoribosyl)-5-amino-4-imidazolecarboxamide + Diphosphate <=> 5-Amino-4-imidazolecarboxyamide + 5-Phospho-alpha-D-ribose 1-diphosphate (R04378, EC 2.4.2.7). Catalysed by adenine phosphoribosyltransferase: APRT.
* Hypoxanthine <=> Deoxyinosine. Deoxyinosine + Orthophosphate <=> Hypoxanthine + 2-Deoxy-D-ribose 1-phosphate (R02748, EC 2.4.2.1). Catalysed by purine-nucleoside phosphorylase: PNP.
* IMP <=> Hypoxanthine. IMP + Diphosphate <=> Hypoxanthine + 5-Phospho-alpha-D-ribose 1-diphosphate (R01132, EC 2.4.2.8). Catalysed by hypoxanthine phosphoribosyltransferase: HPRT1.
* IMP <=> GMP. IMP + Ammonia + NADP+ <=> GMP + NADPH + H+ (R01134, EC 1.7.1.7). Catalysed by GMP reductase: GMPR2 (100974270), GMPR (100982339).
* Dimethylallyl diphosphate <=> tRNA containing 6-isopentenyladenosine. Dimethylallyl diphosphate + tRNA adenine <=> Diphosphate + tRNA containing 6-isopentenyladenosine (R01122, EC 2.5.1.75). Catalysed by tRNA dimethylallyltransferase: TRIT1 (100995516).
* 3-Methyl-2-oxobutanoic acid <=> [Dihydrolipoyllysine-residue (2-methylpropanoyl)transferase] S-(2-methylpropanoyl)dihydrolipoyllysine. 3-Methyl-2-oxobutanoic acid + Enzyme N6-(lipoyl)lysine <=> [Dihydrolipoyllysine-residue (2-methylpropanoyl)transferase] S-(2-methylpropanoyl)dihydrolipoyllysine + CO2 (R01701, EC 1.2.4.4). Catalysed by 2-oxoisovalerate dehydrogenase E1 component subunit alpha: BCKDHA; 2-oxoisovalerate dehydrogenase E1 component subunit beta: BCKDHB.
* 2-Oxobutanoate <=> 2-(alpha-Hydroxypropyl)thiamine diphosphate. 2-Oxobutanoate + Thiamin diphosphate <=> 2-(alpha-Hydroxypropyl)thiamine diphosphate + CO2 (R10996, EC 1.2.4.4). Catalysed by 2-oxoisovalerate dehydrogenase E1 component subunit alpha: BCKDHA; 2-oxoisovalerate dehydrogenase E1 component subunit beta: BCKDHB.
* 2-(alpha-Hydroxypropyl)thiamine diphosphate <=> Enzyme N6-(S-propyldihydrolipoyl)lysine. 2-(alpha-Hydroxypropyl)thiamine diphosphate + Enzyme N6-(lipoyl)lysine <=> Enzyme N6-(S-propyldihydrolipoyl)lysine + Thiamin diphosphate (R10997, EC 1.2.4.4). Catalysed by 2-oxoisovalerate dehydrogenase E1 component subunit alpha: BCKDHA; 2-oxoisovalerate dehydrogenase E1 component subunit beta: BCKDHB.
* (S)-3-Methyl-2-oxopentanoic acid <=> [Dihydrolipoyllysine-residue (2-methylpropanoyl)transferase] S-(2-methylbutanoyl)dihydrolipoyllysine. (S)-3-Methyl-2-oxopentanoic acid + Enzyme N6-(lipoyl)lysine <=> [Dihydrolipoyllysine-residue (2-methylpropanoyl)transferase] S-(2-methylbutanoyl)dihydrolipoyllysine + CO2 (R04225, EC 1.2.4.4). Catalysed by 2-oxoisovalerate dehydrogenase E1 component subunit alpha: BCKDHA; 2-oxoisovalerate dehydrogenase E1 component subunit beta: BCKDHB.
* (S)-2-Methylbutanoyl-CoA <=> [Dihydrolipoyllysine-residue (2-methylpropanoyl)transferase] S-(2-methylbutanoyl)dihydrolipoyllysine. (S)-2-Methylbutanoyl-CoA + Enzyme N6-(dihydrolipoyl)lysine <=> CoA + [Dihydrolipoyllysine-residue (2-methylpropanoyl)transferase] S-(2-methylbutanoyl)dihydrolipoyllysine (R03174, EC 2.3.1.168). Catalysed by 2-oxoisovalerate dehydrogenase E2 component (dihydrolipoyl transacylase): DBT.
* D-Fructose <=> D-Fructose 6-phosphate. ATP + D-Fructose <=> ADP + D-Fructose 6-phosphate (R00760, EC 2.7.1.1). Catalysed by hexokinase: HKDC1, HK1, HK2, HK3, 100993163.
* D-Fructose <=> D-Fructose 1-phosphate. ATP + D-Fructose <=> ADP + D-Fructose 1-phosphate (R00866, EC 2.7.1.3). Catalysed by ketohexokinase: KHK (100986057).
* D-Fructose 1-phosphate <=> Glycerone phosphate. D-Fructose 1-phosphate <=> Glycerone phosphate + D-Glyceraldehyde (R02568, EC 4.1.2.13). Catalysed by fructose-bisphosphate aldolase, class I: 100979723, ALDOC, ALDOB, ALDOA.
* alpha-D-Glucose <=> beta-D-Glucose (R01602, EC 5.1.3.3). Catalysed by aldose 1-epimerase: GALM.
* beta-D-Glucose <=> beta-D-Glucose 6-phosphate. ATP + beta-D-Glucose <=> ADP + beta-D-Glucose 6-phosphate (R01600, EC 2.7.1.1, 2.7.1.2). Catalysed by hexokinase: HKDC1, HK1, HK2, HK3, 100993163; glucokinase: GCK.
* beta-D-Glucose <=> beta-D-Glucose 6-phosphate. beta-D-Glucose + ADP <=> beta-D-Glucose 6-phosphate + AMP (R09086, EC 2.7.1.147). Catalysed by ADP-dependent glucokinase: ADPGK.
* alpha-D-Glucose <=> Dextrin. Dextrin + H2O <=> D-Glucose + Dextrin (R01791, EC 3.2.1.10, 3.2.1.3). Catalysed by sucrase-isomaltase: SI (100973298); maltase-glucoamylase: MGAM2 (100969608), MGAM (100996199).
* alpha-D-Glucose 6-phosphate <=> alpha-D-Glucose. alpha-D-Glucose 6-phosphate + H2O <=> alpha-D-Glucose + Orthophosphate (R01788, EC 3.1.3.9). Catalysed by glucose-6-phosphatase: G6PC1 (100974757), G6PC2 (100984489), G6PC3 (100993144).
* (Man)1 (Ser/Thr)1 <=> (GlcNAc)1 (Man)1 (Ser/Thr)1. UDP-N-acetyl-D-glucosamine + G13027 <=> UDP + G13026 (R07619, EC 2.4.1.-). Catalysed by beta-1,2-N-acetylglucosaminyltransferase: POMGNT1 (100985743).
* (GlcNAc)1 (Man)1 (Ser/Thr)1 <=> (GlcNAc)2 (Man)1 (Ser/Thr)1. UDP-N-acetyl-D-glucosamine + G13026 <=> UDP + G13028 (R07621, EC 2.4.1.-). Catalysed by mannosyl alpha-1,6-glycoprotein beta-1,6-N-acetyl-glucosaminyltransferase, isozyme B: MGAT5B.
* CTP <=> CMP. CTP + H2O <=> CMP + Diphosphate (R00515, EC 3.6.1.9, 3.6.1.-). Catalysed by ectonucleotide pyrophosphatase/phosphodiesterase family member 1/3: ENPP3, ENPP1; putative bifunctional nucleoside triphosphate pyrophosphatase / methyltransferase: ASMTL (100991935).
* CMP <=> Cytidine. CMP + H2O <=> Cytidine + Orthophosphate (R00511, EC 3.1.3.5, 3.1.3.91). Catalysed by 5'-nucleotidase: NT5DC4, NT5C1B, NT5M, NT5C, NT5C2, NT5C1A; 5'-nucleotidase: NT5E; 7-methylguanosine nucleotidase: NT5C3B (100980394), NT5C3A (100982054).
* Cytidine <=> Uridine. Cytidine + H2O <=> Uridine + Ammonia (R01878, EC 3.5.4.5). Catalysed by cytidine deaminase: CDA (100972245).
* Malonate <=> Malonyl-CoA. ATP + Malonate + CoA <=> AMP + Diphosphate + Malonyl-CoA (R12300, EC 6.2.1.76, 6.2.1.-). Catalysed by malonyl-CoA/methylmalonyl-CoA synthetase: ACSF3.
* CMP <=> Cytidine. ATP + Cytidine <=> ADP + CMP (R00513, EC 2.7.1.48). Catalysed by uridine kinase: UCK1 (100971369), UCKL1 (100979657), UCK2 (100987147).
* CMP <=> Cytidine. UTP + Cytidine <=> UDP + CMP (R00516). Catalysed by uridine kinase: UCK1, UCKL1, UCK2.
* CMP <=> Cytidine. GTP + Cytidine <=> GDP + CMP (R00517, EC 2.7.1.48). Catalysed by uridine kinase: UCK1, UCKL1, UCK2.
* CMP <=> Cytidine. dATP + Cytidine <=> dADP + CMP (R01548). Catalysed by uridine kinase: UCK1, UCKL1, UCK2.
* CMP <=> Cytidine. dGTP + Cytidine <=> dGDP + CMP (R02091). Catalysed by uridine kinase: UCK1, UCKL1, UCK2.
* CMP <=> Cytidine. dCTP + Cytidine <=> dCDP + CMP (R02371). Catalysed by uridine kinase: UCK1, UCKL1, UCK2.
* CMP <=> Cytidine. dUTP + Cytidine <=> dUDP + CMP (R02372). Catalysed by uridine kinase: UCK1, UCKL1, UCK2.
* CTP <=> CDP. CTP + H2O <=> CDP + Orthophosphate (R00569, EC 3.6.1.5). Catalysed by apyrase: ENTPD1, ENTPD3, ENTPD8.
* CDP <=> CMP. ATP + CMP <=> ADP + CDP (R00512, EC 2.7.4.14). Catalysed by UMP-CMP kinase: CMPK1, 100977684; UMP-CMP kinase 2, mitochondrial: CMPK2.
* CDP <=> CMP. CDP + H2O <=> CMP + Orthophosphate (R00514, EC 3.6.1.5). Catalysed by apyrase: ENTPD1, ENTPD3, ENTPD8.
* dCTP <=> dCMP. dCTP + H2O <=> dCMP + Diphosphate (R01668, EC 3.6.1.12). Catalysed by dCTP diphosphatase: DCTPP1 (100980571).
* UTP <=> UDP. UTP + H2O <=> UDP + Orthophosphate (R00159, EC 3.6.1.5). Catalysed by apyrase: ENTPD1, ENTPD3, ENTPD8.
* dUDP <=> dUMP. ATP + dUMP <=> ADP + dUDP (R02098, EC 2.7.4.9). Catalysed by dTMP kinase: DTYMK.
* dUMP <=> dCMP. dCMP + H2O <=> dUMP + Ammonia (R01663, EC 3.5.4.12). Catalysed by dCMP deaminase: DCTD (100996131).
* L-Lysine + Biotin <=> Biocytin. Biocytin + H2O <=> Biotin + L-Lysine (R01077, EC 3.5.1.12). Catalysed by biotinidase: BTD (100983934).
* D-Proline <=> 1-Pyrroline-2-carboxylate. D-Proline + Oxygen <=> 1-Pyrroline-2-carboxylate + Hydrogen peroxide (R02894, EC 1.4.3.3). Catalysed by D-amino-acid oxidase: DAO.
* Cadaverine <=> 5-Aminopentanal. Cadaverine + H2O + Oxygen <=> 5-Aminopentanal + Ammonia + Hydrogen peroxide (R06740, EC 1.4.3.21). Catalysed by primary-amine oxidase: AOC2 (100972002), 100973737, 100974087.
* (S)-2,3,4,5-Tetrahydropyridine-2-carboxylate <=> L-Pipecolate. L-Pipecolate + Oxygen <=> (S)-2,3,4,5-Tetrahydropyridine-2-carboxylate + Hydrogen peroxide (R02204, EC 1.5.3.7). Catalysed by sarcosine oxidase / L-pipecolate oxidase: PIPOX.
* L-Serine <=> D-Serine (R00589, EC 5.1.1.18). Catalysed by serine racemase: SRR (100984215).
* L-Serine <=> Dehydroalanine. L-Serine <=> Dehydroalanine + H2O (R00590, EC 4.3.1.17). Catalysed by L-serine/L-threonine ammonia-lyase: SDSL, SDS.
* L-Serine <=> L-Cysteine. L-Serine + Hydrogen sulfide <=> L-Cysteine + H2O (R00891, EC 4.2.1.22). Catalysed by cystathionine beta-synthase: CBS.
* L-Serine <=> 5,10-Methylenetetrahydromethanopterin. L-Serine + 5,6,7,8-Tetrahydromethanopterin <=> 5,10-Methylenetetrahydromethanopterin + Glycine + H2O (R09099, EC 2.1.2.1). Catalysed by glycine hydroxymethyltransferase: SHMT1, SHMT2.
* Chitin <=> N-Acetyl-D-glucosamine. Chitin + H2O <=> N-Acetyl-D-glucosamine + Chitin (R01206, EC 3.2.1.14). Catalysed by chitinase: CHIA (100977638), CHIT1 (100991992).
* N-Acetyl-D-glucosamine <=> N-Acetyl-D-mannosamine (R01207, EC 5.1.3.8). Catalysed by N-acylglucosamine 2-epimerase: RENBP (100969311).
* Chitin <=> Chitobiose. Chitin + H2O <=> Chitobiose + Chitin (R02334, EC 3.2.1.14). Catalysed by chitinase: CHIA, CHIT1.
* Chitobiose <=> N-Acetyl-D-glucosamine. Chitobiose + H2O <=> 2 N-Acetyl-D-glucosamine (R00022, EC 3.2.1.52). Catalysed by hexosaminidase: HEXB.
* Uroporphyrinogen I <=> Coproporphyrinogen I. Uroporphyrinogen I <=> Coproporphyrinogen I + 4 CO2 (R04972, EC 4.1.1.37). Catalysed by uroporphyrinogen decarboxylase: UROD.
* Heme <=> Biliverdin. Heme + 3 [Reduced NADPH---hemoprotein reductase] + 3 Oxygen <=> Biliverdin + CO + Fe2+ + 3 [Oxidized NADPH---hemoprotein reductase] + 3 H2O (R00311, EC 1.14.14.18). Catalysed by heme oxygenase 1: HMOX1 (100977821); heme oxygenase 2: HMOX2 (100995961).
* Heme <=> Cytochrome c. Cytochrome c <=> Apocytochrome c + Heme (R02480, EC 4.4.1.17). Catalysed by cytochrome c heme-lyase: HCCS (100982890).
* Heme <=> Heme O. Heme + H2O + trans,trans-Farnesyl diphosphate <=> Heme O + Diphosphate (R07411, EC 2.5.1.141). Catalysed by heme o synthase: COX10 (100980340).
* Heme O <=> Heme A. Heme O + H2O + 2 Acceptor <=> Heme A + 2 Reduced acceptor (R07412, EC 1.17.99.9). Catalysed by heme a synthase: COX15 (100993532).
* L-Proline <=> Hydroxyproline. L-Proline + 2-Oxoglutarate + Oxygen <=> Hydroxyproline + Succinate + CO2 (R01252, EC 1.14.11.2). Catalysed by prolyl 4-hydroxylase: P4HA3 (100976439), P4HA1 (100992298), P4HA2 (100993331).
* Hydroxyproline <=> L-1-Pyrroline-3-hydroxy-5-carboxylate. Hydroxyproline + NAD+ <=> L-1-Pyrroline-3-hydroxy-5-carboxylate + NADH + H+ (R03291, EC 1.5.1.2). Catalysed by pyrroline-5-carboxylate reductase: PYCR2, PYCR3, PYCR1.
* Hydroxyproline <=> L-1-Pyrroline-3-hydroxy-5-carboxylate. Hydroxyproline + NADP+ <=> L-1-Pyrroline-3-hydroxy-5-carboxylate + NADPH + H+ (R03293, EC 1.5.1.2). Catalysed by pyrroline-5-carboxylate reductase: PYCR2, PYCR3, PYCR1.
* Hydroxyproline <=> L-1-Pyrroline-3-hydroxy-5-carboxylate. Hydroxyproline + Quinone <=> L-1-Pyrroline-3-hydroxy-5-carboxylate + Hydroquinone (R03295, EC 1.5.5.3). Catalysed by hydroxyproline dehydrogenase: PRODH2 (100988900).
* alpha-D-Ribose 1-phosphate <=> D-Ribose 5-phosphate (R01057, EC 5.4.2.2, 5.4.2.7). Catalysed by phosphoglucomutase: PGM1; phosphoglucomutase / phosphopentomutase: PGM2.
* UMP <=> UTP. UTP + H2O <=> UMP + Diphosphate (R00662, EC 3.6.1.9, 3.6.1.-). Catalysed by ectonucleotide pyrophosphatase/phosphodiesterase family member 1/3: ENPP3, ENPP1; putative bifunctional nucleoside triphosphate pyrophosphatase / methyltransferase: ASMTL.
* UMP <=> Uridine. UMP + H2O <=> Uridine + Orthophosphate (R00963, EC 3.1.3.5). Catalysed by 5'-nucleotidase: NT5DC4, NT5C1B, NT5M, NT5C, NT5C2, NT5C1A; 5'-nucleotidase: NT5E.
* UMP <=> Uridine. UTP + Uridine <=> UDP + UMP (R00967). Catalysed by uridine kinase: UCK1, UCKL1, UCK2.
* UMP <=> Uridine. GTP + Uridine <=> GDP + UMP (R00968, EC 2.7.1.48). Catalysed by uridine kinase: UCK1, UCKL1, UCK2.
* UMP <=> Uridine. ITP + Uridine <=> IDP + UMP (R00970). Catalysed by uridine kinase: UCK1, UCKL1, UCK2.
* UMP <=> Uridine. dGTP + Uridine <=> dGDP + UMP (R01880). Catalysed by uridine kinase: UCK1, UCKL1, UCK2.
* UMP <=> Uridine. dTTP + Uridine <=> dTDP + UMP (R02097). Catalysed by uridine kinase: UCK1, UCKL1, UCK2.
* UMP <=> Uridine. dCTP + Uridine <=> dCDP + UMP (R02327). Catalysed by uridine kinase: UCK1, UCKL1, UCK2.
* UMP <=> Uridine. dUTP + Uridine <=> dUDP + UMP (R02332). Catalysed by uridine kinase: UCK1, UCKL1, UCK2.
* Riboflavin <=> FMN. FMN + H2O <=> Riboflavin + Orthophosphate (R00548, EC 3.1.3.2). Catalysed by tartrate-resistant acid phosphatase type 5: ACP5 (100984984); low molecular weight phosphotyrosine protein phosphatase: ACP1; lysosomal acid phosphatase: ACP2 (100970546).
* FAD <=> FMN. FAD + H2O <=> AMP + FMN (R00160, EC 3.6.1.9). Catalysed by ectonucleotide pyrophosphatase/phosphodiesterase family member 1/3: ENPP3, ENPP1.
* Thiamin diphosphate <=> Thiamin monophosphate. Thiamin diphosphate + H2O <=> Thiamin monophosphate + Orthophosphate (R00615, EC 3.6.1.15). Catalysed by nucleoside-triphosphatase: NTPCR.
* Thiamin diphosphate <=> Thiamin triphosphate. Thiamin triphosphate + H2O <=> Thiamin diphosphate + Orthophosphate (R00618, EC 3.6.1.28). Catalysed by thiamine-triphosphatase: THTPA (100977058).
* Thiamin diphosphate <=> Thiamin triphosphate. Thiamin diphosphate + ADP <=> Thiamin triphosphate + AMP (R11319, EC 2.7.4.3). Catalysed by adenylate kinase: AK4, AK8, 100981094, AK5, AK2, AK7, AK1.
